A KEGG organism pathway
Organism: Yersinia pseudotuberculosis EP2/+ (Prokaryotes > Bacteria > Enterobacteria > Yersinia)
Derived from the reference map by orthology, which does not show that the pathway is active here.

## Reactions
* N-Acylsphingosine => Glucosylceramide. UDP-glucose + N-Acylsphingosine <=> UDP + Glucosylceramide (R01497, EC 2.4.1.80). Catalysed by ceramide glucosyltransferase: BZ20_139.
* Digalactosylceramide => Galactosylceramide. Digalactosylceramide + H2O <=> Galactosylceramide + D-Galactose (R04019, EC 3.2.1.22). Catalysed by alpha-galactosidase: rafA (BZ20_370).
* Sulfatide => Galactosylceramide. Sulfatide + H2O <=> Galactosylceramide + Sulfate (R04856, EC 3.1.6.1). Catalysed by arylsulfatase: BZ20_3077.
* Lactosylceramide => Glucosylceramide. Lactosylceramide + H2O <=> Glucosylceramide + D-Galactose (R03355, EC 3.2.1.23). Catalysed by beta-galactosidase: BZ20_3787.
* Gangliotriaosylceramide-II3 sulfate => Lactosylceramide sulfate. Gangliotriaosylceramide-II3 sulfate + H2O <=> Lactosylceramide sulfate + N-Acetyl-D-galactosamine (R12963, EC 3.2.1.52). Catalysed by hexosaminidase: chb (BZ20_897).
* Globoside => alpha-D-Galactosyl-(1->4)-beta-D-galactosyl-(1->4)-beta-D-glucosyl-(1<->1)-ceramide. alpha-D-Galactosyl-(1->4)-beta-D-galactosyl-(1->4)-beta-D-glucosyl-(1<->1)-ceramide + N-Acetyl-D-galactosamine <=> Globoside + H2O (R04184, EC 3.2.1.52). Catalysed by hexosaminidase: chb.
* alpha-D-Galactosyl-(1->4)-beta-D-galactosyl-(1->4)-beta-D-glucosyl-(1<->1)-ceramide => Lactosylceramide. alpha-D-Galactosyl-(1->4)-beta-D-galactosyl-(1->4)-beta-D-glucosyl-(1<->1)-ceramide + H2O <=> D-Galactose + Lactosylceramide (R03618, EC 3.2.1.22). Catalysed by alpha-galactosidase: rafA.
* N-Acetyl-D-galactosaminyl-(N-acetylneuraminyl)-D-galactosyl-D-glucosylceramide => GM3. N-Acetyl-D-galactosaminyl-(N-acetylneuraminyl)-D-galactosyl-D-glucosylceramide + H2O <=> GM3 + N-Acetyl-D-galactosamine (R04586, EC 3.2.1.52). Catalysed by hexosaminidase: chb.
* GA2 => Lactosylceramide. GA2 + H2O <=> Lactosylceramide + N-Acetyl-D-galactosamine (R03492, EC 3.2.1.52). Catalysed by hexosaminidase: chb.

This pathway is Sphingolipid metabolism - Yersinia pseudotuberculosis EP2/+.
KEGG pathway ypr00600
Class: Metabolism > Lipid metabolism
